KBase model GCF_000253275.1: Starch and sucrose metabolism
Organism: Flavobacterium branchiophilum FL-15
11 reactions and 9 genes.
The model file names no subsystems; reactions are grouped by the subsystem or pathway that their identifiers have in BiGG, VMH, KEGG or MetaCyc, so a group may be only a fragment of its pathway.

reaction | equation | compartment | EC | gene rule | PMID
ATP:alpha-D-glucose-1-phosphate adenylyltransferase | ATP + Glucose-1-phosphate <-> PPi + ADPglucose | cytosol | 2.7.7.27 | FBFL15_RS07180 | -
alpha,alpha-Trehalose:orthophosphate beta-D-glucosyltransferase | Phosphate + TRHL <-> D-Glucose + beta-D-Glucose 1-phosphate | cytosol | 2.4.1.64 | FBFL15_RS12035 | -
Maltose:phosphate 1-beta-D-glucosyltransferase | Phosphate + Maltose <-> D-Glucose + beta-D-Glucose 1-phosphate | cytosol | 2.4.1.8 | FBFL15_RS12035 | -
Maltodextrin glucosidase (maltotriose) | H2O + Amylotriose <-> D-Glucose + Maltose | cytosol | 2.4.1.8, 3.2.1.20 | FBFL15_RS13230 | -
alpha,alpha-Trehalose glucohydrolase | H2O + TRHL <-> 2 D-Glucose | cytosol | 3.2.1.28 | FBFL15_RS03015 | -
maltose glucohydrolase | H2O + Maltose -> 2 D-Glucose | cytosol | 3.2.1.20 | FBFL15_RS13230 | -
beta-D-Glucose 1-phosphate 1,6-phosphomutase | beta-D-Glucose 1-phosphate <-> beta-D-Glucose 6-phosphate | cytosol | 5.4.2.6 | FBFL15_RS12040 | -
cellobiose glucohydrolase | H2O + CELB -> 2 beta-D-Glucose | cytosol | 3.2.1.21 | FBFL15_RS05030 or FBFL15_RS06720 | -
Sucrose 6-phosphate fructohydrolase | H2O + 6-Phosphosucrose <-> D-glucose-6-phosphate + D-Fructose | cytosol | 3.2.1.26 | FBFL15_RS12165 | -
CTP:alpha-D-glucose-1-phosphate cytidylyltransferase | CTP + Glucose-1-phosphate <-> PPi + CDP-glucose | cytosol | 2.7.7.33 | FBFL15_RS03785 | -
cellobiose glucohydrolase | H2O + CELB -> 2 D-Glucose | cytosol | 3.2.1.21, 3.2.1.74 | FBFL15_RS05030 | -